Cell Envelope Biosynthesis in Stenotrophomonas rhizophila QL P4
Subsystem of EMBL GEMs Stenotrophomonas rhizophila QL P4, a genome-scale metabolic model of Stenotrophomonas rhizophila QL P4. It holds 97 reactions and 40 genes.
The model file names no subsystems; reactions are grouped by the subsystem or pathway that their identifiers have in BiGG, VMH, KEGG or MetaCyc, so a group may be only a fragment of its pathway.

1. 3-oxoacyl-[acyl-carrier-protein] reductase (n-C4:0), EC 1.1.1.100
   Acetoacetyl-ACP + H+ + Nicotinamide adenine dinucleotide phosphate - reduced <-> (3R)-3-Hydroxyacyl-[acyl-carrier protein] + Nicotinamide adenine dinucleotide phosphate  (cytosol)
   Genes: WP_068848441.1 or WP_068849635.1 or WP_068851075.1 or WP_068852549.1 or WP_068853963.1 or WP_068854179.1

2. 3-hydroxyacyl-[acyl-carrier-protein] dehydratase (n-C4:0), EC 4.2.1.58
   (3R)-3-Hydroxyacyl-[acyl-carrier protein] -> But-2-enoyl-[acyl-carrier protein] + H2O  (cytosol)
   Genes: WP_068850460.1 or WP_068854535.1

3. Enoyl-[acyl-carrier-protein] reductase (NADH) (n-C4:0), EC 2.3.1.-
   But-2-enoyl-[acyl-carrier protein] + H+ + Nicotinamide adenine dinucleotide - reduced -> Butyryl-ACP (n-C4:0ACP) + Nicotinamide adenine dinucleotide  (cytosol)
   Genes: WP_068850274.1

4. 3-oxoacyl-[acyl-carrier-protein] synthase (n-C6:0), EC 2.3.1.86
   Butyryl-ACP (n-C4:0ACP) + H+ + Malonyl-[acyl-carrier protein] -> 3-Oxohexanoyl-[acyl-carrier protein] + Acyl carrier protein + CO2  (cytosol)
   Genes: WP_068848982.1 or WP_068849631.1 or WP_068849639.1 or WP_068854444.1 or WP_068854447.1

5. 3-oxoacyl-[acyl-carrier-protein] reductase (n-C6:0), EC 2.3.1.86
   3-Oxohexanoyl-[acyl-carrier protein] + H+ + Nicotinamide adenine dinucleotide phosphate - reduced <-> (R)-3-Hydroxyhexanoyl-[acyl-carrier protein] + Nicotinamide adenine dinucleotide phosphate  (cytosol)
   Genes: WP_068848441.1 or WP_068849635.1 or WP_068851075.1 or WP_068852549.1 or WP_068853963.1 or WP_068854179.1

6. 3-hydroxyacyl-[acyl-carrier-protein] dehydratase (n-C6:0), EC 4.2.1.59
   (R)-3-Hydroxyhexanoyl-[acyl-carrier protein] -> H2O + Trans-Hex-2-enoyl-[acyl-carrier protein]  (cytosol)
   Genes: WP_068850460.1 or WP_068854535.1

7. Enoyl-[acyl-carrier-protein] reductase (NADH) (n-C6:0), EC 2.3.1.-
   H+ + Nicotinamide adenine dinucleotide - reduced + Trans-Hex-2-enoyl-[acyl-carrier protein] -> Hexanoyl-ACP (n-C6:0ACP) + Nicotinamide adenine dinucleotide  (cytosol)
   Genes: WP_068850274.1

8. 3-oxoacyl-[acyl-carrier-protein] synthase (n-C8:0), EC 2.3.1.86
   H+ + Hexanoyl-ACP (n-C6:0ACP) + Malonyl-[acyl-carrier protein] -> 3-Oxooctanoyl-[acyl-carrier protein] + Acyl carrier protein + CO2  (cytosol)
   Genes: WP_068848982.1 or WP_068849631.1 or WP_068849639.1 or WP_068854444.1 or WP_068854447.1

9. 3-oxoacyl-[acyl-carrier-protein] reductase (n-C8:0), EC 2.3.1.86
   3-Oxooctanoyl-[acyl-carrier protein] + H+ + Nicotinamide adenine dinucleotide phosphate - reduced <-> (R)-3-Hydroxyoctanoyl-[acyl-carrier protein] + Nicotinamide adenine dinucleotide phosphate  (cytosol)
   Genes: WP_068848441.1 or WP_068849635.1 or WP_068851075.1 or WP_068852549.1 or WP_068853963.1 or WP_068854179.1

10. 3-hydroxyacyl-[acyl-carrier-protein] dehydratase (n-C8:0), EC 4.2.1.59
   (R)-3-Hydroxyoctanoyl-[acyl-carrier protein] -> H2O + Trans-Oct-2-enoyl-[acyl-carrier protein]  (cytosol)
   Genes: WP_068850460.1 or WP_068854535.1

11. Enoyl-[acyl-carrier-protein] reductase (NADH) (n-C8:0), EC 2.3.1.-
   H+ + Nicotinamide adenine dinucleotide - reduced + Trans-Oct-2-enoyl-[acyl-carrier protein] -> Nicotinamide adenine dinucleotide + Octanoyl-ACP (n-C8:0ACP)  (cytosol)
   Genes: WP_068850274.1

12. 3-oxoacyl-[acyl-carrier-protein] synthase (n-C10:0), EC 2.3.1.86
   H+ + Malonyl-[acyl-carrier protein] + Octanoyl-ACP (n-C8:0ACP) -> 3-Oxodecanoyl-[acyl-carrier protein] + Acyl carrier protein + CO2  (cytosol)
   Genes: WP_068848982.1 or WP_068849631.1 or WP_068849639.1 or WP_068854444.1 or WP_068854447.1

13. 3-oxoacyl-[acyl-carrier-protein] reductase (n-C10:0), EC 2.3.1.86
   3-Oxodecanoyl-[acyl-carrier protein] + H+ + Nicotinamide adenine dinucleotide phosphate - reduced <-> (R)-3-Hydroxydecanoyl-[acyl-carrier protein] + Nicotinamide adenine dinucleotide phosphate  (cytosol)
   Genes: WP_068848441.1 or WP_068849635.1 or WP_068851075.1 or WP_068852549.1 or WP_068853963.1 or WP_068854179.1

14. 3-hydroxyacyl-[acyl-carrier-protein] dehydratase (n-C10:0), EC 4.2.1.59
   (R)-3-Hydroxydecanoyl-[acyl-carrier protein] -> H2O + Trans-Dec-2-enoyl-[acyl-carrier protein]  (cytosol)
   Genes: WP_068850460.1 or WP_068854535.1

15. Enoyl-[acyl-carrier-protein] reductase (NADH) (n-C10:0), EC 2.3.1.-
   H+ + Nicotinamide adenine dinucleotide - reduced + Trans-Dec-2-enoyl-[acyl-carrier protein] -> Decanoyl-ACP (n-C10:0ACP) + Nicotinamide adenine dinucleotide  (cytosol)
   Genes: WP_068850274.1

16. 3-oxoacyl-[acyl-carrier-protein] synthase (n-C12:0), EC 2.3.1.86
   Decanoyl-ACP (n-C10:0ACP) + H+ + Malonyl-[acyl-carrier protein] -> 3-Oxododecanoyl-[acyl-carrier protein] + Acyl carrier protein + CO2  (cytosol)
   Genes: WP_068848982.1 or WP_068849631.1 or WP_068849639.1 or WP_068854444.1 or WP_068854447.1

17. 3-oxoacyl-[acyl-carrier-protein] reductase (n-C12:0), EC 2.3.1.86
   3-Oxododecanoyl-[acyl-carrier protein] + H+ + Nicotinamide adenine dinucleotide phosphate - reduced <-> (R)-3-Hydroxydodecanoyl-[acyl-carrier protein] + Nicotinamide adenine dinucleotide phosphate  (cytosol)
   Genes: WP_068848441.1 or WP_068849635.1 or WP_068851075.1 or WP_068852549.1 or WP_068853963.1 or WP_068854179.1

18. 3-hydroxyacyl-[acyl-carrier-protein] dehydratase (n-C12:0), EC 4.2.1.59
   (R)-3-Hydroxydodecanoyl-[acyl-carrier protein] -> H2O + Trans-Dodec-2-enoyl-[acyl-carrier protein]  (cytosol)
   Genes: WP_068850460.1 or WP_068854535.1

19. Enoyl-[acyl-carrier-protein] reductase (NADH) (n-C12:0), EC 2.3.1.-
   H+ + Nicotinamide adenine dinucleotide - reduced + Trans-Dodec-2-enoyl-[acyl-carrier protein] -> Dodecanoyl-ACP (n-C12:0ACP) + Nicotinamide adenine dinucleotide  (cytosol)
   Genes: WP_068850274.1

20. 3-oxoacyl-[acyl-carrier-protein] synthase (n-C14:0), EC 2.3.1.86
   Dodecanoyl-ACP (n-C12:0ACP) + H+ + Malonyl-[acyl-carrier protein] -> 3-Oxotetradecanoyl-[acyl-carrier protein] + Acyl carrier protein + CO2  (cytosol)
   Genes: WP_068848982.1 or WP_068849631.1 or WP_068849639.1 or WP_068854444.1 or WP_068854447.1

21. 3-oxoacyl-[acyl-carrier-protein] reductase (n-C14:0), EC 2.3.1.86
   3-Oxotetradecanoyl-[acyl-carrier protein] + H+ + Nicotinamide adenine dinucleotide phosphate - reduced <-> (R)-3-Hydroxytetradecanoyl-[acyl-carrier protein] + Nicotinamide adenine dinucleotide phosphate  (cytosol)
   Genes: WP_068848441.1 or WP_068849635.1 or WP_068851075.1 or WP_068852549.1 or WP_068853963.1 or WP_068854179.1

22. 3-hydroxyacyl-[acyl-carrier-protein] dehydratase (n-C14:0), EC 4.2.1.59
   (R)-3-Hydroxytetradecanoyl-[acyl-carrier protein] -> H2O + Trans-Tetradec-2-enoyl-[acyl-carrier protein]  (cytosol)
   Genes: WP_068850460.1 or WP_068854535.1

23. Enoyl-[acyl-carrier-protein] reductase (NADH) (n-C14:0), EC 2.3.1.-
   H+ + Nicotinamide adenine dinucleotide - reduced + Trans-Tetradec-2-enoyl-[acyl-carrier protein] -> Myristoyl-ACP (n-C14:0ACP) + Nicotinamide adenine dinucleotide  (cytosol)
   Genes: WP_068850274.1

24. 3-oxoacyl-[acyl-carrier-protein] synthase (n-C16:0), EC 2.3.1.86
   H+ + Malonyl-[acyl-carrier protein] + Myristoyl-ACP (n-C14:0ACP) -> 3-Oxohexadecanoyl-[acyl-carrier protein] + Acyl carrier protein + CO2  (cytosol)
   Genes: WP_068848982.1 or WP_068849631.1 or WP_068849639.1 or WP_068854444.1 or WP_068854447.1

25. 3-oxoacyl-[acyl-carrier-protein] reductase (n-C16:0), EC 2.3.1.86
   3-Oxohexadecanoyl-[acyl-carrier protein] + H+ + Nicotinamide adenine dinucleotide phosphate - reduced <-> R-3-hydroxypalmitoyl-[acyl-carrier protein] + Nicotinamide adenine dinucleotide phosphate  (cytosol)
   Genes: WP_068848441.1 or WP_068849635.1 or WP_068851075.1 or WP_068852549.1 or WP_068853963.1 or WP_068854179.1

26. 3-hydroxyacyl-[acyl-carrier-protein] dehydratase (n-C16:0), EC 4.2.1.59
   R-3-hydroxypalmitoyl-[acyl-carrier protein] -> H2O + Trans-Hexadec-2-enoyl-[acyl-carrier protein]  (cytosol)
   Genes: WP_068850460.1 or WP_068854535.1

27. Enoyl-[acyl-carrier-protein] reductase (NADH) (n-C16:0), EC 1.3.1.9
   H+ + Nicotinamide adenine dinucleotide - reduced + Trans-Hexadec-2-enoyl-[acyl-carrier protein] -> Nicotinamide adenine dinucleotide + Palmitoyl-ACP (n-C16:0ACP)  (cytosol)
   Genes: WP_068850274.1

28. 3-oxoacyl-[acyl-carrier-protein] synthase (n-C18:0), EC 2.3.1.41
   H+ + Malonyl-[acyl-carrier protein] + Palmitoyl-ACP (n-C16:0ACP) -> 3-Oxooctadecanoyl-[acyl-carrier protein] + Acyl carrier protein + CO2  (cytosol)
   Genes: WP_068848982.1 or WP_068849631.1 or WP_068849639.1 or WP_068854444.1 or WP_068854447.1

29. 3-oxoacyl-[acyl-carrier-protein] reductase (n-C18:0), EC 1.1.1.100
   3-Oxooctadecanoyl-[acyl-carrier protein] + H+ + Nicotinamide adenine dinucleotide phosphate - reduced <-> (R)-3-Hydroxyoctadecanoyl-[acyl-carrier protein] + Nicotinamide adenine dinucleotide phosphate  (cytosol)
   Genes: WP_068848441.1 or WP_068849635.1 or WP_068851075.1 or WP_068852549.1 or WP_068853963.1 or WP_068854179.1

30. 3-hydroxyacyl-[acyl-carrier-protein] dehydratase (n-C18:0), EC 4.2.1.61
   (R)-3-Hydroxyoctadecanoyl-[acyl-carrier protein] -> H2O + Trans-octadec-2-enoyl-[acyl-carrier protein]  (cytosol)
   Genes: WP_068850460.1 or WP_068854535.1

31. Enoyl-[acyl-carrier-protein] reductase (NADH) (n-C18:0), EC 1.3.1.9
   H+ + Nicotinamide adenine dinucleotide - reduced + Trans-octadec-2-enoyl-[acyl-carrier protein] -> Nicotinamide adenine dinucleotide + Octadecanoyl-ACP (n-C18:0ACP)  (cytosol)
   Genes: WP_068850274.1

32. Acyl-[acyl-carrier-protein] synthetase (n-C14:0), EC 6.2.1.20
   Acyl carrier protein + ATP + Tetradecanoate (n-C14:0) -> AMP + Myristoyl-ACP (n-C14:0ACP) + Diphosphate  (cytosol)
   Genes: WP_068854267.1

33. Acyl-[acyl-carrier-protein] synthetase  (n-C14:1), EC 6.2.1.20
   Acyl carrier protein + ATP + Tetradecenoate (n-C14:1) -> AMP + Diphosphate + Cis-tetradec-7-enoyl-[acyl-carrier protein] (n-C14:1)  (cytosol)
   Genes: WP_068854267.1

34. 3-oxoacyl-[acyl-carrier-protein] synthase (n-C16:1), EC 2.3.1.41
   H+ + Malonyl-[acyl-carrier protein] + Cis-tetradec-7-enoyl-[acyl-carrier protein] (n-C14:1) -> 3-oxo-cis-palm-9-eoyl-[acyl-carrier protein] + Acyl carrier protein + CO2  (cytosol)
   Genes: WP_068848982.1 or WP_068849631.1 or WP_068849639.1 or WP_068854444.1 or WP_068854447.1

35. 3-oxoacyl-[acyl-carrier-protein] reductase (n-C16:1), EC 1.1.1.100
   3-oxo-cis-palm-9-eoyl-[acyl-carrier protein] + H+ + Nicotinamide adenine dinucleotide phosphate - reduced -> (R)-3-hydroxy-cis-palm-9-eoyl-[acyl-carrier protein] + Nicotinamide adenine dinucleotide phosphate  (cytosol)
   Genes: WP_068848441.1 or WP_068849635.1 or WP_068851075.1 or WP_068852549.1 or WP_068853963.1 or WP_068854179.1

36. 3-hydroxyacyl-[acyl-carrier-protein] dehydratase (n-C16:1), EC 4.2.1.61
   (R)-3-hydroxy-cis-palm-9-eoyl-[acyl-carrier protein] -> H2O + Trans-3-cis-9-palmitoleoyl-[acyl-carrier protein]  (cytosol)
   Genes: WP_068850460.1 or WP_068854535.1

37. Enoyl-[acyl-carrier-protein] reductase (NADH) (n-C16:1), EC 1.3.1.9
   H+ + Nicotinamide adenine dinucleotide - reduced + Trans-3-cis-9-palmitoleoyl-[acyl-carrier protein] -> Cis-hexadec-9-enoyl-[acyl-carrier protein] (n-C16:1) + Nicotinamide adenine dinucleotide  (cytosol)
   Genes: WP_068850274.1

38. 3-oxoacyl-[acyl-carrier-protein] synthase (n-C18:1), EC 2.3.1.179
   H+ + Cis-hexadec-9-enoyl-[acyl-carrier protein] (n-C16:1) + Malonyl-[acyl-carrier protein] -> 3-oxo-cis-vacc-11-enoyl-[acyl-carrier protein] + Acyl carrier protein + CO2  (cytosol)
   Genes: WP_068848982.1 or WP_068849631.1 or WP_068849639.1 or WP_068854444.1 or WP_068854447.1

39. 3-oxoacyl-[acyl-carrier-protein] reductase (n-C18:1), EC 1.1.1.100
   3-oxo-cis-vacc-11-enoyl-[acyl-carrier protein] + H+ + Nicotinamide adenine dinucleotide phosphate - reduced -> (R)-3-hydroxy-cis-vacc-11-enoyl-[acyl-carrier protein] + Nicotinamide adenine dinucleotide phosphate  (cytosol)
   Genes: WP_068848441.1 or WP_068849635.1 or WP_068851075.1 or WP_068852549.1 or WP_068853963.1 or WP_068854179.1

40. 3-hydroxyacyl-[acyl-carrier-protein] dehydratase (n-C18:1), EC 4.2.1.61
   (R)-3-hydroxy-cis-vacc-11-enoyl-[acyl-carrier protein] -> H2O + Trans-3-cis-11-vacceoyl-[acyl-carrier protein]  (cytosol)
   Genes: WP_068850460.1 or WP_068854535.1

41. Enoyl-[acyl-carrier-protein] reductase (NADH) (n-C18:1), EC 1.3.1.9
   H+ + Nicotinamide adenine dinucleotide - reduced + Trans-3-cis-11-vacceoyl-[acyl-carrier protein] -> Nicotinamide adenine dinucleotide + Cis-octadec-11-enoyl-[acyl-carrier protein] (n-C18:1)  (cytosol)
   Genes: WP_068850274.1

42. Acyl-[acyl-carrier-protein] synthetase  (n-C16:0), EC 6.2.1.20
   Acyl carrier protein + ATP + Hexadecanoate (n-C16:0) -> AMP + Palmitoyl-ACP (n-C16:0ACP) + Diphosphate  (cytosol)
   Genes: WP_068854267.1

43. Acyl-[acyl-carrier-protein] synthetase  (n-C16:1)
   Acyl carrier protein + ATP + Hexadecenoate (n-C16:1) -> AMP + Cis-hexadec-9-enoyl-[acyl-carrier protein] (n-C16:1) + Diphosphate  (cytosol)
   Genes: WP_068854267.1

44. Acyl-[acyl-carrier-protein] synthetase  (n-C18:1)
   Acyl carrier protein + ATP + Octadecenoate (n-C18:1) -> AMP + Cis-octadec-11-enoyl-[acyl-carrier protein] (n-C18:1) + Diphosphate  (cytosol)
   Genes: WP_068854267.1

45. Acyl-[acyl-carrier-protein] synthetase  (n-C18:0), EC 6.2.1.20
   Acyl carrier protein + ATP + Octadecanoate (n-C18:0) -> AMP + Octadecanoyl-ACP (n-C18:0ACP) + Diphosphate  (cytosol)
   Genes: WP_068854267.1

46. Acyl-[acyl-carrier-protein] synthetase  (n-C12:0), EC 6.2.1.
   Acyl carrier protein + ATP + Dodecanoate (n-C12:0) -> AMP + Dodecanoyl-ACP (n-C12:0ACP) + Diphosphate  (cytosol)
   Genes: WP_068854267.1

47. Acyl-[acyl-carrier-protein] synthetase  (n-C10:0), EC 6.2.1.20
   Acyl carrier protein + ATP + Decanoate (n-C10:0) -> AMP + Decanoyl-ACP (n-C10:0ACP) + Diphosphate  (cytosol)
   Genes: WP_068854267.1

48. Acyl-[acyl-carrier-protein] synthetase  (n-C8:0), EC 6.2.1.
   Acyl carrier protein + ATP + Octanoate (n-C8:0) -> AMP + Octanoyl-ACP (n-C8:0ACP) + Diphosphate  (cytosol)
   Genes: WP_068854267.1

49. Trans-2-decenoyl-ACP isomerase
   Trans-Dec-2-enoyl-[acyl-carrier protein] <-> Cis-dec-3-enoyl-[acyl-carrier protein] (n-C10:1)  (cytosol)
   Genes: WP_068854535.1

50. 3-oxoacyl-[acyl-carrier-protein] synthase (n-C12:1), EC 2.3.1.41
   Cis-dec-3-enoyl-[acyl-carrier protein] (n-C10:1) + H+ + Malonyl-[acyl-carrier protein] -> 3-oxo-cis-dodec-5-enoyl-[acyl-carrier protein] + Acyl carrier protein + CO2  (cytosol)
   Genes: WP_068848982.1 or WP_068849631.1 or WP_068849639.1 or WP_068854444.1 or WP_068854447.1

51. 3-oxoacyl-[acyl-carrier-protein] reductase (n-C12:1), EC 1.1.1.100
   3-oxo-cis-dodec-5-enoyl-[acyl-carrier protein] + H+ + Nicotinamide adenine dinucleotide phosphate - reduced -> (R)-3-hydroxy-cis-dodec-5-enoyl-[acyl-carrier protein] + Nicotinamide adenine dinucleotide phosphate  (cytosol)
   Genes: WP_068848441.1 or WP_068849635.1 or WP_068851075.1 or WP_068852549.1 or WP_068853963.1 or WP_068854179.1

52. 3-hydroxyacyl-[acyl-carrier-protein] dehydratase (n-C12:1), EC 4.2.1.61
   (R)-3-hydroxy-cis-dodec-5-enoyl-[acyl-carrier protein] -> H2O + Trans-3-cis-5-dodecenoyl-[acyl-carrier protein]  (cytosol)
   Genes: WP_068850460.1 or WP_068854535.1

53. Enoyl-[acyl-carrier-protein] reductase (NADH) (n-C12:1), EC 1.3.1.9
   H+ + Nicotinamide adenine dinucleotide - reduced + Trans-3-cis-5-dodecenoyl-[acyl-carrier protein] -> Cis-dodec-5-enoyl-[acyl-carrier protein] (n-C12:1) + Nicotinamide adenine dinucleotide  (cytosol)
   Genes: WP_068850274.1

54. 3-oxoacyl-[acyl-carrier-protein] synthase (n-C14:1), EC 2.3.1.41
   Cis-dodec-5-enoyl-[acyl-carrier protein] (n-C12:1) + H+ + Malonyl-[acyl-carrier protein] -> 3-oxo-cis-myristol-7-eoyl-[acyl-carrier protein] + Acyl carrier protein + CO2  (cytosol)
   Genes: WP_068848982.1 or WP_068849631.1 or WP_068849639.1 or WP_068854444.1 or WP_068854447.1

55. 3-oxoacyl-[acyl-carrier-protein] reductase (n-C14:1), EC 1.1.1.100
   3-oxo-cis-myristol-7-eoyl-[acyl-carrier protein] + H+ + Nicotinamide adenine dinucleotide phosphate - reduced -> (R)-3-hydroxy-cis-myristol-7-eoyl-[acyl-carrier protein] + Nicotinamide adenine dinucleotide phosphate  (cytosol)
   Genes: WP_068848441.1 or WP_068849635.1 or WP_068851075.1 or WP_068852549.1 or WP_068853963.1 or WP_068854179.1

56. 3-hydroxyacyl-[acyl-carrier-protein] dehydratase (n-C14:1), EC 4.2.1.61
   (R)-3-hydroxy-cis-myristol-7-eoyl-[acyl-carrier protein] -> H2O + Trans-3-cis-7-myristoleoyl-[acyl-carrier protein]  (cytosol)
   Genes: WP_068850460.1 or WP_068854535.1

57. Enoyl-[acyl-carrier-protein] reductase (NADH) (n-C14:1), EC 1.3.1.9
   H+ + Nicotinamide adenine dinucleotide - reduced + Trans-3-cis-7-myristoleoyl-[acyl-carrier protein] -> Nicotinamide adenine dinucleotide + Cis-tetradec-7-enoyl-[acyl-carrier protein] (n-C14:1)  (cytosol)
   Genes: WP_068850274.1

58. D-alanine-D-alanine ligase (reversible), EC 6.3.2.4
   2 D-Alanine + ATP <-> ADP + D-Alanyl-D-alanine + H+ + Phosphate  (cytosol)
   Genes: WP_068848341.1 or WP_068849236.1

59. UDP-N-acetylmuramoyl-L-alanyl-D-glutamyl-meso-2,6-diaminopimeloyl-D-alanyl-D-alanine synthetase, EC 6.3.2.10
   D-Alanyl-D-alanine + ATP + UDP-N-acetylmuramoyl-L-alanyl-D-gamma-glutamyl-meso-2,6-diaminopimelate -> ADP + H+ + Phosphate + UDP-N-acetylmuramoyl-L-alanyl-D-glutamyl-meso-2,6-diaminopimeloyl-D-alanyl-D-alanine  (cytosol)
   Genes: WP_068849227.1

60. Phospho-N-acetylmuramoyl-pentapeptide-transferase (meso-2,6-diaminopimelate), EC 2.7.8.13
   Undecaprenyl phosphate + UDP-N-acetylmuramoyl-L-alanyl-D-glutamyl-meso-2,6-diaminopimeloyl-D-alanyl-D-alanine -> Undecaprenyl-diphospho-N-acetylmuramoyl-L-alanyl-D-glutamyl-meso-2,6-diaminopimeloyl-D-alanyl-D-alanine + UMP  (cytosol)
   Genes: WP_068849228.1

61. UDP-N-acetylglucosamine-N-acetylmuramyl-(pentapeptide)pyrophosphoryl-undecaprenol N-acetylglucosamine transferase, EC 2.4.1.227
   UDP-N-acetyl-D-glucosamine + Undecaprenyl-diphospho-N-acetylmuramoyl-L-alanyl-D-glutamyl-meso-2,6-diaminopimeloyl-D-alanyl-D-alanine -> H+ + Undecaprenyl-diphospho-N-acetylmuramoyl-(N-acetylglucosamine)-L-ala-D-glu-meso-2,6-diaminopimeloyl-D-ala-D-ala + UDP  (cytosol)
   Genes: WP_068849232.1

62. Fatty-acid-CoA ligase (decanoate transport via vectoral Co-A coupling)
   ATP [cytosol] + Coenzyme A [cytosol] + Decanoate (n-C10:0) [periplasm] + H+ [periplasm] -> AMP [cytosol] + Decanoyl-CoA (n-C10:0CoA) [cytosol] + H+ [cytosol] + Diphosphate [cytosol]
   Genes: WP_068851553.1

63. Fatty-acid-CoA thioesterase (decanoate), EC 3.1.2.2
   Decanoyl-CoA (n-C10:0CoA) + H2O -> Coenzyme A + Decanoate (n-C10:0) + H+  (cytosol)
   Genes: WP_068850178.1

64. Fatty-acid-CoA ligase (dodecanoate transport via vectoral Co-A coupling)
   ATP [cytosol] + Coenzyme A [cytosol] + Dodecanoate (n-C12:0) [periplasm] + H+ [periplasm] -> AMP [cytosol] + Dodecanoyl-CoA (n-C12:0CoA) [cytosol] + H+ [cytosol] + Diphosphate [cytosol]
   Genes: WP_068851553.1

65. Fatty-acid-CoA thioesterase (dodecanoate), EC 3.1.2.2
   Dodecanoyl-CoA (n-C12:0CoA) + H2O -> Coenzyme A + Dodecanoate (n-C12:0) + H+  (cytosol)
   Genes: WP_068850178.1

66. Fatty-acid-CoA ligase (tetradecanoate transport via vectoral Co-A coupling)
   ATP [cytosol] + Coenzyme A [cytosol] + H+ [periplasm] + Tetradecanoate (n-C14:0) [periplasm] -> AMP [cytosol] + H+ [cytosol] + Diphosphate [cytosol] + Tetradecanoyl-CoA (n-C14:0CoA) [cytosol]
   Genes: WP_068851553.1

67. Fatty-acid-CoA thioesterase (tetradecanoate), EC 3.1.2.2
   H2O + Tetradecanoyl-CoA (n-C14:0CoA) -> Coenzyme A + H+ + Tetradecanoate (n-C14:0)  (cytosol)
   Genes: WP_068848408.1 or WP_068850178.1

68. Fatty-acid-CoA ligase (tetradecenoate transport via vectoral Co-A coupling)
   ATP [cytosol] + Coenzyme A [cytosol] + H+ [periplasm] + Tetradecenoate (n-C14:1) [periplasm] -> AMP [cytosol] + H+ [cytosol] + Diphosphate [cytosol] + Tetradecenoyl-CoA (n-C14:1CoA) [cytosol]
   Genes: WP_068851553.1

69. Fatty-acid-CoA thioesterase (tetradecenoate)
   H2O + Tetradecenoyl-CoA (n-C14:1CoA) -> Coenzyme A + H+ + Tetradecenoate (n-C14:1)  (cytosol)
   Genes: WP_068850178.1

70. Fatty-acid-CoA ligase (hexadecanoate transport via vectoral Co-A coupling)
   ATP [cytosol] + Coenzyme A [cytosol] + H+ [periplasm] + Hexadecanoate (n-C16:0) [periplasm] -> AMP [cytosol] + H+ [cytosol] + Palmitoyl-CoA (n-C16:0CoA) [cytosol] + Diphosphate [cytosol]
   Genes: WP_068851553.1

71. Fatty-acid-CoA thioesterase (hexadecanoate), EC 3.1.2.22
   H2O + Palmitoyl-CoA (n-C16:0CoA) -> Coenzyme A + H+ + Hexadecanoate (n-C16:0)  (cytosol)
   Genes: WP_068848408.1 or WP_068850178.1

72. Fatty-acid-CoA ligase (hexadecenoate transport via vectoral Co-A coupling)
   ATP [cytosol] + Coenzyme A [cytosol] + H+ [periplasm] + Hexadecenoate (n-C16:1) [periplasm] -> AMP [cytosol] + H+ [cytosol] + Hexadecenoyl-CoA (n-C16:1CoA) [cytosol] + Diphosphate [cytosol]
   Genes: WP_068851553.1

73. Fatty-acid-CoA thioesterase (hexadecenoate)
   H2O + Hexadecenoyl-CoA (n-C16:1CoA) -> Coenzyme A + H+ + Hexadecenoate (n-C16:1)  (cytosol)
   Genes: WP_068848408.1 or WP_068850178.1

74. Fatty-acid-CoA ligase (octadecanoate transport via vectoral Co-A coupling)
   ATP [cytosol] + Coenzyme A [cytosol] + H+ [periplasm] + Octadecanoate (n-C18:0) [periplasm] -> AMP [cytosol] + H+ [cytosol] + Diphosphate [cytosol] + Stearoyl-CoA (n-C18:0CoA) [cytosol]
   Genes: WP_068851553.1

75. Fatty-acid-CoA thioesterase (octadecanoate), EC 3.1.2.2
   H2O + Stearoyl-CoA (n-C18:0CoA) -> Coenzyme A + H+ + Octadecanoate (n-C18:0)  (cytosol)
   Genes: WP_068850178.1

76. Fatty-acid-CoA ligase (octadecenoate transport via vectoral Co-A coupling)
   ATP [cytosol] + Coenzyme A [cytosol] + H+ [periplasm] + Octadecenoate (n-C18:1) [periplasm] -> AMP [cytosol] + H+ [cytosol] + Octadecenoyl-CoA (n-C18:1CoA) [cytosol] + Diphosphate [cytosol]
   Genes: WP_068851553.1

77. Fatty-acid-CoA thioesterase (octadecenoate)
   H2O + Octadecenoyl-CoA (n-C18:1CoA) -> Coenzyme A + H+ + Octadecenoate (n-C18:1)  (cytosol)
   Genes: WP_068850178.1

78. Fatty-acid-CoA ligase (hexanoate transport via vectoral Co-A coupling)
   ATP [cytosol] + Coenzyme A [cytosol] + H+ [periplasm] + Hexanoate (n-C6:0) [periplasm] -> AMP [cytosol] + H+ [cytosol] + Hexanoyl-CoA (n-C6:0CoA) [cytosol] + Diphosphate [cytosol]
   Genes: WP_068851553.1

79. Fatty-acid-CoA thioesterase (hexanoate)
   H2O + Hexanoyl-CoA (n-C6:0CoA) -> Coenzyme A + H+ + Hexanoate (n-C6:0)  (cytosol)
   Genes: WP_068850178.1

80. Fatty-acid-CoA ligase (octanoate transport via vectoral Co-A coupling)
   ATP [cytosol] + Coenzyme A [cytosol] + H+ [periplasm] + Octanoate (n-C8:0) [periplasm] -> AMP [cytosol] + H+ [cytosol] + Octanoyl-CoA (n-C8:0CoA) [cytosol] + Diphosphate [cytosol]
   Genes: WP_068851553.1

81. Fatty-acid-CoA thioesterase (octanoate)
   H2O + Octanoyl-CoA (n-C8:0CoA) -> Coenzyme A + H+ + Octanoate (n-C8:0)  (cytosol)
   Genes: WP_068850178.1

82. Glucosamine-1-phosphate N-acetyltransferase, EC 2.3.1.157
   Acetyl-CoA + D-Glucosamine 1-phosphate -> N-Acetyl-D-glucosamine 1-phosphate + Coenzyme A + H+  (cytosol)
   Genes: WP_068854095.1

83. UDP-N-acetylglucosamine diphosphorylase, EC 2.7.7.23
   N-Acetyl-D-glucosamine 1-phosphate + H+ + UTP -> Diphosphate + UDP-N-acetyl-D-glucosamine  (cytosol)
   Genes: WP_068854095.1

84. UDP-N-acetylglucosamine 1-carboxyvinyltransferase, EC 2.5.1.7
   Phosphoenolpyruvate + UDP-N-acetyl-D-glucosamine -> Phosphate + UDP-N-acetyl-3-O-(1-carboxyvinyl)-D-glucosamine  (cytosol)
   Genes: WP_068849822.1

85. UDP-N-acetylenolpyruvoylglucosamine reductase, EC 1.3.1.98
   H+ + Nicotinamide adenine dinucleotide phosphate - reduced + UDP-N-acetyl-3-O-(1-carboxyvinyl)-D-glucosamine -> Nicotinamide adenine dinucleotide phosphate + UDP-N-acetylmuramate  (cytosol)
   Genes: WP_068851367.1

86. UDP-N-acetylmuramoyl-L-alanine synthetase, EC 6.3.2.8
   L-Alanine + ATP + UDP-N-acetylmuramate -> ADP + H+ + Phosphate + UDP-N-acetylmuramoyl-L-alanine  (cytosol)
   Genes: WP_068849234.1

87. UDP-N-acetylmuramoyl-L-alanyl-D-glutamate synthetase, EC 6.3.2.9
   ATP + D-Glutamate + UDP-N-acetylmuramoyl-L-alanine -> ADP + H+ + Phosphate + UDP-N-acetylmuramoyl-L-alanyl-D-glutamate  (cytosol)
   Genes: WP_068849937.1

88. UDP-N-acetylmuramoyl-L-alanyl-D-glutamyl-meso-2,6-diaminopimelate synthetase, EC 6.3.2.13
   Meso-2,6-Diaminoheptanedioate + ATP + UDP-N-acetylmuramoyl-L-alanyl-D-glutamate -> ADP + H+ + Phosphate + UDP-N-acetylmuramoyl-L-alanyl-D-gamma-glutamyl-meso-2,6-diaminopimelate  (cytosol)
   Genes: WP_068849225.1

89. UTP-glucose-1-phosphate uridylyltransferase (irreversible), EC 2.7.7.9
   D-Glucose 1-phosphate + H+ + UTP -> Diphosphate + UDPglucose  (cytosol)
   Genes: WP_068851293.1

90. UDPglucose 6-dehydrogenase, EC 1.1.1.22
   H2O + 2 Nicotinamide adenine dinucleotide + UDPglucose -> 3 H+ + 2 Nicotinamide adenine dinucleotide - reduced + UDP-D-glucuronate  (cytosol)
   Genes: WP_068852950.1

91. Glutamine-fructose-6-phosphate transaminase, EC 2.6.1.16
   D-Fructose 6-phosphate + L-Glutamine -> D-Glucosamine 6-phosphate + L-Glutamate  (cytosol)
   Genes: WP_068854024.1 or WP_068854088.1

92. Phosphoglucosamine mutase, EC 5.4.2.10
   D-Glucosamine 1-phosphate <-> D-Glucosamine 6-phosphate  (cytosol)
   Genes: WP_068853424.1

93. Mannose-1-phosphate guanylyltransferase (GDP), EC 2.7.7.22
   GDP + H+ + D-Mannose 1-phosphate -> GDP-D-mannose + Phosphate  (cytosol)
   Genes: WP_068849082.1 or WP_068849852.1

94. GDP-mannose mannosyl hydrolase
   GDP-D-mannose + H2O -> GDP + H+ + D-Mannose  (cytosol)

95. Myo-inositol 1-phosphatase, EC 3.1.3.25
   H2O + 1D-myo-Inositol 1-phosphate -> Myo-Inositol + Phosphate  (cytosol)
   Genes: WP_068853263.1

96. DTDP-4-dehydrorhamnose reductase, EC 1.1.1.133
   DTDP-4-dehydro-6-deoxy-L-mannose + H+ + Nicotinamide adenine dinucleotide phosphate - reduced -> DTDP-L-rhamnose + Nicotinamide adenine dinucleotide phosphate  (cytosol)
   Genes: WP_068849078.1

97. Undecaprenyl-diphosphatase
   H2O + Undecaprenyl diphosphate -> H+ + Phosphate + Undecaprenyl phosphate  (cytosol)
   Genes: WP_068848237.1 or WP_068849550.1